One subsystem of AGORA2 Bacillus cereus BAG5X12 1, a genome-scale metabolic model of Bacillus cereus BAG5X12 1, version 2.01: 5 reactions and 9 genes.

1. Propanoate:CoA ligase (AMP-forming) irreversible
   ATP + H+ + Propionate → Propinol adenylate + Diphosphate  (cytosol)
   Genes: IEG_RS01535

2. Propinol Adenylate:Coa Ligase (AMP-Forming) Ec:6.2.1.17 Ec:6.2.1.1
   Propinol adenylate + CoA ⇌ AMP + H+ + Propanoyl-CoA  (cytosol)
   Genes: IEG_RS01535

3. ATP:(R)-Glycerate 3-Phosphotransferase Ec:2.7.1.31
   ATP + D-glycerate → 3-Phospho-D-glycerate + ADP + H+  (cytosol)
   Genes: IEG_RS27450 or IEG_RS13450 or IEG_RS20360 or IEG_RS22630 or IEG_RS10990 or IEG_RS17435 or WP_000869584.1

4. Isocitrate:NADP+ Oxidoreductase (Decarboxylating) Ec:1.1.1.42
   Isocitrate + NADP+ ⇌ oxalatosuccinate(3-) + H+ + NADPH  (cytosol)
   Genes: IEG_RS01885

5. Oxalosuccinate:NADP+ Oxidoreductase (Decarboxylating) Ec:1.1.1.42
   oxalatosuccinate(3-) + H+ → 2-Oxoglutarate + CO2  (cytosol)
   Genes: IEG_RS01885

Subsystem: Unassigned